A KEGG organism pathway
Organism: Dickeya aquatica (Prokaryotes > Bacteria > Enterobacteria > Dickeya) (part 2 of 3)
Derived from the reference map by orthology, which does not show that the pathway is active here.

[Reaction sequence 17]
1) (S)-1-Pyrroline-5-carboxylate + Malonyl-CoA <=> (2S,5S)-trans-Carboxymethylproline. Malonyl-CoA + (S)-1-Pyrroline-5-carboxylate + H2O <=> CoA + (2S,5S)-trans-Carboxymethylproline + CO2 (R10485, EC 2.3.1.226). Catalysed by carboxymethylproline synthase: cpmB (DAQ1742_04175).
2) (2S,5S)-trans-Carboxymethylproline <=> (3S,5S)-Carbapenam-3-carboxylic acid. ATP + (2S,5S)-trans-Carboxymethylproline <=> AMP + Diphosphate + (3S,5S)-Carbapenam-3-carboxylic acid (R10556, EC 6.3.3.6). Catalysed by carbapenam-3-carboxylate synthase: cpmA (DAQ1742_04174).
3) (3S,5S)-Carbapenam-3-carboxylic acid => (5R)-Carbapen-2-em-3-carboxylate. (3S,5S)-Carbapenam-3-carboxylic acid + 2-Oxoglutarate + Oxygen <=> (5R)-Carbapen-2-em-3-carboxylate + Succinate + CO2 + H2O (R10415, EC 1.14.20.3). Catalysed by (5R)-carbapenem-3-carboxylate synthase: cpmC (DAQ1742_04176).

[Reaction sequence 18]
1) L-Serine <=> O-Acetyl-L-serine. L-Serine + Acetyl-CoA <=> O-Acetyl-L-serine + CoA (R00586, EC 2.3.1.30). Catalysed by serine O-acetyltransferase: cysE (DAQ1742_00241), DAQ1742_02337.
2) O-Acetyl-L-serine + Hydrogen sulfide <=> L-Cysteine. O-Acetyl-L-serine + Hydrogen sulfide <=> L-Cysteine + Acetate (R00897, EC 2.5.1.47). Catalysed by cysteine synthase: cysK (DAQ1742_00869), DAQ1742_03153.

[Reaction sequence 19 (genes listed for only part of it)]
1) D-Glyceraldehyde 3-phosphate + Pyruvate <=> 1-Deoxy-D-xylulose 5-phosphate. Pyruvate + D-Glyceraldehyde 3-phosphate <=> 1-Deoxy-D-xylulose 5-phosphate + CO2 (R05636, EC 2.2.1.7). Catalysed by 1-deoxy-D-xylulose-5-phosphate synthase: dxs (DAQ1742_03230).
2) 1-Deoxy-D-xylulose 5-phosphate <=> 2-C-Methyl-D-erythritol 4-phosphate. 2-C-Methyl-D-erythritol 4-phosphate + NADP+ <=> 1-Deoxy-D-xylulose 5-phosphate + NADPH + H+ (R05688, EC 1.1.1.267). Catalysed by 1-deoxy-D-xylulose-5-phosphate reductoisomerase: dxr (DAQ1742_03321).
3) 2-C-Methyl-D-erythritol 4-phosphate <=> 4-(Cytidine 5'-diphospho)-2-C-methyl-D-erythritol. 2-C-Methyl-D-erythritol 4-phosphate + CTP <=> 4-(Cytidine 5'-diphospho)-2-C-methyl-D-erythritol + Diphosphate (R05633, EC 2.7.7.60). Catalysed by 2-C-methyl-D-erythritol 4-phosphate cytidylyltransferase: ispD (DAQ1742_03529).
4) 4-(Cytidine 5'-diphospho)-2-C-methyl-D-erythritol <=> 2-Phospho-4-(cytidine 5'-diphospho)-2-C-methyl-D-erythritol. 4-(Cytidine 5'-diphospho)-2-C-methyl-D-erythritol + ATP <=> 2-Phospho-4-(cytidine 5'-diphospho)-2-C-methyl-D-erythritol + ADP (R05634, EC 2.7.1.148). Catalysed by 4-diphosphocytidyl-2-C-methyl-D-erythritol kinase: ispE (DAQ1742_02139).
5) 2-Phospho-4-(cytidine 5'-diphospho)-2-C-methyl-D-erythritol <=> 2-C-Methyl-D-erythritol 2,4-cyclodiphosphate. 2-Phospho-4-(cytidine 5'-diphospho)-2-C-methyl-D-erythritol <=> 2-C-Methyl-D-erythritol 2,4-cyclodiphosphate + CMP (R05637, EC 4.6.1.12). Catalysed by 2-C-methyl-D-erythritol 2,4-cyclodiphosphate synthase: ispF (DAQ1742_03528).
6) 2-C-Methyl-D-erythritol 2,4-cyclodiphosphate <=> 1-Hydroxy-2-methyl-2-butenyl 4-diphosphate. 2-C-Methyl-D-erythritol 2,4-cyclodiphosphate + 2 Reduced ferredoxin <=> 1-Hydroxy-2-methyl-2-butenyl 4-diphosphate + H2O + 2 Oxidized ferredoxin (R08689, EC 1.17.7.1). Catalysed by (E)-4-hydroxy-3-methylbut-2-enyl-diphosphate synthase: ispG (DAQ1742_01108). Alternatively: 1-Hydroxy-2-methyl-2-butenyl 4-diphosphate + H2O + Oxidized flavodoxin <=> 2-C-Methyl-D-erythritol 2,4-cyclodiphosphate + Reduced flavodoxin (R10859, EC 1.17.7.3). Catalysed by (E)-4-hydroxy-3-methylbut-2-enyl-diphosphate synthase: ispG.
7) 1-Hydroxy-2-methyl-2-butenyl 4-diphosphate <=> Isopentenyl diphosphate. 1-Hydroxy-2-methyl-2-butenyl 4-diphosphate + 2 Reduced ferredoxin + 2 H+ <=> Isopentenyl diphosphate + 2 Oxidized ferredoxin + H2O (R05884, EC 1.17.7.4). Catalysed by 4-hydroxy-3-methylbut-2-en-1-yl diphosphate reductase: ispH (DAQ1742_03874).
8) Isopentenyl diphosphate <=> Dimethylallyl diphosphate. Reaction R01123. No gene is listed for this step.

[Reaction sequence 20 (genes listed for only part of it)]
1) L-Aspartate <=> 4-Phospho-L-aspartate. Reaction R00480 (lysC, thrA, metL), as in step 1 of reaction sequence 12.
2) 4-Phospho-L-aspartate <=> L-Aspartate 4-semialdehyde. Reaction R02291 (asd), as in step 2 of reaction sequence 12.
3) L-Aspartate 4-semialdehyde <=> (2S,4S)-4-Hydroxy-2,3,4,5-tetrahydrodipicolinate. L-Aspartate 4-semialdehyde + Pyruvate <=> (2S,4S)-4-Hydroxy-2,3,4,5-tetrahydrodipicolinate + H2O (R10147, EC 4.3.3.7). Catalysed by 4-hydroxy-tetrahydrodipicolinate synthase: DAQ1742_00818, DAQ1742_02417, dapA (DAQ1742_03070), DAQ1742_03778.
4) (2S,4S)-4-Hydroxy-2,3,4,5-tetrahydrodipicolinate <=> 2,3,4,5-Tetrahydrodipicolinate. 2,3,4,5-Tetrahydrodipicolinate + NAD+ + H2O <=> (2S,4S)-4-Hydroxy-2,3,4,5-tetrahydrodipicolinate + NADH + H+ (R04198, EC 1.17.1.8). Catalysed by 4-hydroxy-tetrahydrodipicolinate reductase: dapB (DAQ1742_03872). Alternatively: 2,3,4,5-Tetrahydrodipicolinate + NADP+ + H2O <=> (2S,4S)-4-Hydroxy-2,3,4,5-tetrahydrodipicolinate + NADPH + H+ (R04199, EC 1.17.1.8). Catalysed by 4-hydroxy-tetrahydrodipicolinate reductase: dapB.
5) 2,3,4,5-Tetrahydrodipicolinate <=> LL-2,6-Diaminoheptanedioate. Reaction R07613. No gene is listed for this step.
6) LL-2,6-Diaminoheptanedioate <=> meso-2,6-Diaminoheptanedioate (R02735, EC 5.1.1.7). Catalysed by diaminopimelate epimerase: dapF (DAQ1742_04202).
7) meso-2,6-Diaminoheptanedioate <=> L-Lysine. meso-2,6-Diaminoheptanedioate <=> L-Lysine + CO2 (R00451, EC 4.1.1.20). Catalysed by diaminopimelate decarboxylase: acsE (DAQ1742_01512), lysA (DAQ1742_03640), vfmK (DAQ1742_04316).

[Reaction sequence 21 (genes listed for only part of it)]
1) Ammonia <=> L-Glutamine. ATP + L-Glutamate + Ammonia <=> ADP + Orthophosphate + L-Glutamine (R00253, EC 6.3.1.2). Catalysed by glutamine synthetase: glnA (DAQ1742_00030).
2) L-Glutamine <=> Carbamoyl phosphate. 2 ATP + L-Glutamine + HCO3- + H2O <=> 2 ADP + Orthophosphate + L-Glutamate + Carbamoyl phosphate (R00575, EC 6.3.5.5). Catalysed by carbamoyl-phosphate synthase large subunit: carB (DAQ1742_03869); carbamoyl-phosphate synthase small subunit: carA (DAQ1742_03870).
3) Carbamoyl phosphate <=> L-Citrulline. Carbamoyl phosphate + L-Ornithine <=> Orthophosphate + L-Citrulline (R01398, EC 2.1.3.3). Catalysed by ornithine carbamoyltransferase: argI (DAQ1742_00487).
4) L-Citrulline <=> N-(L-Arginino)succinate. ATP + L-Citrulline + L-Aspartate <=> AMP + Diphosphate + N-(L-Arginino)succinate (R01954, EC 6.3.4.5). Catalysed by argininosuccinate synthase: argG (DAQ1742_04349).
5) N-(L-Arginino)succinate <=> L-Arginine. N-(L-Arginino)succinate <=> Fumarate + L-Arginine (R01086, EC 4.3.2.1). Catalysed by argininosuccinate lyase: argH (DAQ1742_00252).
6) L-Arginine <=> CO2 + Ammonia. Reaction R13308. No gene is listed for this step.

[Reaction sequence 22 (genes listed for only part of it)]
1) D-Glucose 1-phosphate <=> ADP-glucose. ATP + D-Glucose 1-phosphate <=> Diphosphate + ADP-glucose (R00948, EC 2.7.7.27). Catalysed by glucose-1-phosphate adenylyltransferase: glgC (DAQ1742_04159).
2) ADP-glucose <=> Amylose. ADP-glucose + Amylose <=> ADP + Amylose (R02421, EC 2.4.1.21). Catalysed by starch synthase: glgA (DAQ1742_04158).
3) Amylose <=> Starch (R02110, EC 2.4.1.18). Catalysed by 1,4-alpha-glucan branching enzyme: glgB (DAQ1742_04161).
4) Starch <=> Maltodextrin. Reaction R11261. No gene is listed for this step.
5) Maltodextrin <=> 1-alpha-D-[(1->4)-alpha-D-Glucosyl](n-1)-alpha-D-glucopyranoside. Reaction R01824. No gene is listed for this step.
6) 1-alpha-D-[(1->4)-alpha-D-Glucosyl](n-1)-alpha-D-glucopyranoside <=> alpha,alpha-Trehalose. Reaction R11256. No gene is listed for this step.

[Reaction sequence 23 (genes listed for only part of it)]
1) Dimethylallyl diphosphate + Isopentenyl diphosphate <=> Geranyl diphosphate. Dimethylallyl diphosphate + Isopentenyl diphosphate <=> Diphosphate + Geranyl diphosphate (R01658, EC 2.5.1.1). Catalysed by farnesyl diphosphate synthase: ispA (DAQ1742_03229).
2) Geranyl diphosphate + Isopentenyl diphosphate <=> trans,trans-Farnesyl diphosphate. Geranyl diphosphate + Isopentenyl diphosphate <=> Diphosphate + trans,trans-Farnesyl diphosphate (R02003, EC 2.5.1.10). Catalysed by farnesyl diphosphate synthase: ispA.
3) trans,trans-Farnesyl diphosphate + Isopentenyl diphosphate <=> Geranylgeranyl diphosphate. Reaction R02061. No gene is listed for this step.

[Further reactions]
  3-Oxo-OPC8-CoA <=> OPC6-CoA. OPC6-CoA + Acetyl-CoA <=> CoA + 3-Oxo-OPC8-CoA (R07891, EC 2.3.1.16). Catalysed by acetyl-CoA acyltransferase: fadA (DAQ1742_00266), fadI (DAQ1742_01301).
  3-Oxo-OPC6-CoA <=> OPC4-CoA. OPC4-CoA + Acetyl-CoA <=> CoA + 3-Oxo-OPC6-CoA (R07895, EC 2.3.1.16). Catalysed by acetyl-CoA acyltransferase: fadA, fadI.
  3-Oxo-OPC4-CoA <=> (+)-7-Isojasmonic acid CoA. (+)-7-Isojasmonic acid CoA + Acetyl-CoA <=> CoA + 3-Oxo-OPC4-CoA (R07899, EC 2.3.1.16). Catalysed by acetyl-CoA acyltransferase: fadA, fadI.
  Acetyl-CoA <=> Acetoacetyl-CoA. 2 Acetyl-CoA <=> CoA + Acetoacetyl-CoA (R00238, EC 2.3.1.16). Catalysed by acetyl-CoA acyltransferase: fadA, fadI.
  trans-Anhydromevalonate 5-phosphate <=> Isopentenyl phosphate. trans-Anhydromevalonate 5-phosphate <=> Isopentenyl phosphate + CO2 (R12895, EC 4.1.1.126). Catalysed by flavin prenyltransferase: ubiX.
  2-Phosphoglycolate <=> Glycolate. 2-Phosphoglycolate + H2O <=> Glycolate + Orthophosphate (R01334, EC 3.1.3.18). Catalysed by phosphoglycolate phosphatase: DAQ1742_00821, gph (DAQ1742_04122), indB (DAQ1742_04344).
  Hydrogen peroxide <=> Oxygen. 2 Hydrogen peroxide <=> Oxygen + 2 H2O (R00009, EC 1.11.1.6). Catalysed by catalase: katE (DAQ1742_00941).
  Glycine <=> L-Serine. 5,10-Methylenetetrahydrofolate + Glycine + H2O <=> Tetrahydrofolate + L-Serine (R00945, EC 2.1.2.1). Catalysed by glycine hydroxymethyltransferase: glyA (DAQ1742_01079).
  Hydroxypyruvate <=> D-Glycerate. D-Glycerate + NAD+ <=> Hydroxypyruvate + NADH + H+ (R01388, EC 1.1.1.81). Catalysed by glyoxylate/hydroxypyruvate/2-ketogluconate reductase: tkrA (DAQ1742_04375).
  Hydroxypyruvate <=> D-Glycerate. D-Glycerate + NADP+ <=> Hydroxypyruvate + NADPH + H+ (R01392, EC 1.1.1.79, 1.1.1.81). Catalysed by glyoxylate/hydroxypyruvate/2-ketogluconate reductase: tkrA.
  Glycine <=> Ammonia. Glycine + Tetrahydrofolate + NAD+ <=> 5,10-Methylenetetrahydrofolate + Ammonia + CO2 + NADH + H+ (R01221, EC 1.4.1.27). Catalysed by glycine cleavage system P protein (glycine dehydrogenase): gcvP (DAQ1742_00737); dihydrolipoyl dehydrogenase: lpd (DAQ1742_03789); glycine cleavage system T protein (aminomethyltransferase): gcvT (DAQ1742_00735); glycine cleavage system H protein: gcvH (DAQ1742_00736).
  3,4-Dihydroxy-L-phenylalanine <=> 4,5-seco-Dopa. 3,4-Dihydroxy-L-phenylalanine + Oxygen <=> 4,5-seco-Dopa (R08836, EC 1.13.11.-). Catalysed by 4,5-DOPA dioxygenase extradiol: ygiD (DAQ1742_00416).
  D-Fructose 6-phosphate <=> D-Mannose 6-phosphate. D-Mannose 6-phosphate <=> D-Fructose 6-phosphate (R00772, EC 5.3.1.8). Catalysed by mannose-6-phosphate isomerase: manA (DAQ1742_02191).
  Anthraniloyl-CoA <=> 2-Methylquinolin-4-ol. Anthraniloyl-CoA + 2 Malonyl-CoA <=> 2-Methylquinolin-4-ol + 3 CO2 + 3 CoA (R12049, EC 2.3.1.-). Catalysed by acyl carrier protein: acpP (DAQ1742_02841), DAQ1742_03417.
  Indoleglycerol phosphate <=> Indole. Indoleglycerol phosphate <=> Indole + D-Glyceraldehyde 3-phosphate (R02340, EC 4.2.1.20). Catalysed by tryptophan synthase alpha chain: trpA; tryptophan synthase beta chain: trpB.
  L-Methionine <=> S-Adenosyl-L-methionine. Orthophosphate + Diphosphate + S-Adenosyl-L-methionine <=> ATP + L-Methionine + H2O (R00177, EC 2.5.1.6). Catalysed by S-adenosylmethionine synthetase: metK (DAQ1742_03929).
  L-4-Hydroxyphenylglycine + L-Arginine + L-Serine <=> Nocardicin G. 5 ATP + 3 L-4-Hydroxyphenylglycine + L-Arginine + L-Serine + H2O <=> 5 AMP + 5 Diphosphate + Nocardicin G + L-4-Hydroxyphenylglycyl-L-arginine (R10880). Catalysed by MbtH protein: ybdZ (DAQ1742_01262).
  Prephenate <=> 3-[(4R)-4-Hydroxycyclohexa-1,5-dien-1-yl]-2-oxopropanoate. Prephenate <=> 3-[(4R)-4-Hydroxycyclohexa-1,5-dien-1-yl]-2-oxopropanoate + CO2 (R10934, EC 4.1.1.100). Catalysed by prephenate decarboxylase: bacA (DAQ1742_03406).
  3-[(4R)-4-Hydroxycyclohexa-1,5-dien-1-yl]-2-oxopropanoate <=> 3-[(1E,4R)-4-Hydroxycyclohex-2-en-1-ylidene]-2-oxopropanoate (R11065, EC 5.3.3.19). Catalysed by 3-[(4R)-4-hydroxycyclohexa-1,5-dien-1-yl]-2-oxopropanoate isomerase: bacB (DAQ1742_03407).
  2-[(2-Aminoethylcarbamoyl)methyl]-2-hydroxybutanedioate <=> 2-[(L-Alanin-3-ylcarbamoyl)methyl]-3-(2-aminoethylcarbamoyl)-2-hydroxypropanoate. ATP + 2-[(2-Aminoethylcarbamoyl)methyl]-2-hydroxybutanedioate + L-2,3-Diaminopropanoate <=> AMP + Diphosphate + 2-[(L-Alanin-3-ylcarbamoyl)methyl]-3-(2-aminoethylcarbamoyl)-2-hydroxypropanoate (R12311, EC 6.3.2.55). Catalysed by 2-[(L-alanin-3-ylcarbamoyl)methyl]-3-(2-aminoethylcarbamoyl)-2-hydroxypropanoate/diaminobutyryl-citryl-ethanolamine synthase: acsC (DAQ1742_01514).
  2-[(L-Alanin-3-ylcarbamoyl)methyl]-3-(2-aminoethylcarbamoyl)-2-hydroxypropanoate <=> Staphyloferrin B. ATP + 2-[(L-Alanin-3-ylcarbamoyl)methyl]-3-(2-aminoethylcarbamoyl)-2-hydroxypropanoate + 2-Oxoglutarate <=> AMP + Diphosphate + Staphyloferrin B (R12312, EC 6.3.2.56). Catalysed by staphyloferrin B/achromobactin synthase: acsA (DAQ1742_01516).
  Prephenate <=> L-Arogenate. Oxaloacetate + L-Arogenate <=> L-Aspartate + Prephenate (R01731, EC 2.6.1.57). Catalysed by aromatic-amino-acid transaminase: tyrB.
  L-Arogenate <=> L-Phenylalanine. L-Arogenate <=> L-Phenylalanine + H2O + CO2 (R00691, EC 4.2.1.51, 4.2.1.91). Catalysed by cyclohexadienyl dehydratase: pheC; chorismate mutase / prephenate dehydratase: pheA.
  L-Glutamate + L-Cysteine => gamma-L-Glutamyl-L-cysteine. ATP + L-Glutamate + L-Cysteine <=> ADP + Orthophosphate + gamma-L-Glutamyl-L-cysteine (R00894, EC 6.3.2.2). Catalysed by glutamate---cysteine ligase: gshA (DAQ1742_00959).
  trans,trans-Farnesyl diphosphate <=> di-trans,poly-cis-Undecaprenyl diphosphate. trans,trans-Farnesyl diphosphate + 8 Isopentenyl diphosphate <=> di-trans,poly-cis-Undecaprenyl diphosphate + 8 Diphosphate (R06447, EC 2.5.1.31). Catalysed by undecaprenyl diphosphate synthase: ispU (DAQ1742_03320).
  trans,trans-Farnesyl diphosphate <=> all-trans-Octaprenyl diphosphate. trans,trans-Farnesyl diphosphate + 5 Isopentenyl diphosphate <=> all-trans-Octaprenyl diphosphate + 5 Diphosphate (R09248, EC 2.5.1.90). Catalysed by octaprenyl-diphosphate synthase: ispB (DAQ1742_00679).
  Acyl-carrier protein + Malonyl-CoA <=> Malonyl-[acyl-carrier protein]. Malonyl-CoA + Acyl-carrier protein <=> CoA + Malonyl-[acyl-carrier protein] (R01626, EC 2.3.1.39). Catalysed by [acyl-carrier-protein] S-malonyltransferase: fabD (DAQ1742_02843).
  Acetyl-CoA <=> Malonyl-CoA. ATP + Acetyl-CoA + HCO3- <=> ADP + Orthophosphate + Malonyl-CoA (R00742, EC 6.4.1.2). Catalysed by acetyl-CoA carboxylase, biotin carboxylase subunit: accC (DAQ1742_00347); acetyl-CoA carboxylase carboxyl transferase subunit alpha: accA (DAQ1742_03309); acetyl-CoA carboxylase carboxyl transferase subunit beta: accD (DAQ1742_01325); acetyl-CoA carboxylase biotin carboxyl carrier protein: accB (DAQ1742_00348).
  Acetate <=> Acetyl-CoA. ATP + Acetate + CoA <=> AMP + Diphosphate + Acetyl-CoA (R00235, EC 6.2.1.1). Catalysed by acetyl-CoA synthetase: acs (DAQ1742_00774).
  Propanoyl-CoA + Acetyl-CoA <=> 2-Methylacetoacetyl-CoA. Propanoyl-CoA + Acetyl-CoA <=> CoA + 2-Methylacetoacetyl-CoA (R00927, EC 2.3.1.16). Catalysed by acetyl-CoA acyltransferase: fadA, fadI.
  cis-beta-D-Glucosyl-2-hydroxycinnamate <=> cis-2-Hydroxycinnamate. cis-beta-D-Glucosyl-2-hydroxycinnamate + H2O <=> cis-2-Hydroxycinnamate + D-Glucose (R04998, EC 3.2.1.21). Catalysed by beta-glucosidase: bgxA (DAQ1742_01610), bglX (DAQ1742_01663).
  Acetaldehyde <=> Acetate. Acetaldehyde + NADP+ + H2O <=> Acetate + NADPH + H+ (R00711, EC 1.2.1.-). Catalysed by aldehyde dehydrogenase: aldB (DAQ1742_04353).
  Malonyl-CoA <=> Dodecanoyl-[acyl-carrier protein]. Malonyl-CoA + Acetyl-CoA <=> Dodecanoyl-[acyl-carrier protein] (R11671). Catalysed by 3-oxoacyl-[acyl-carrier protein] reductase: DAQ1742_01804, DAQ1742_01806, DAQ1742_02421, fabG (DAQ1742_02842), DAQ1742_02889, DAQ1742_02890; enoyl-[acyl-carrier protein] reductase I: fabI (DAQ1742_02699); [acyl-carrier-protein] S-malonyltransferase: fabD.
  L-Aspartate <=> Oxaloacetate. L-Aspartate + 2-Oxoglutarate <=> Oxaloacetate + L-Glutamate (R00355, EC 2.6.1.1). Catalysed by aspartate aminotransferase: aspC.
  Oxaloacetate <=> Phosphoenolpyruvate. ATP + Oxaloacetate <=> ADP + Phosphoenolpyruvate + CO2 (R00341, EC 4.1.1.49). Catalysed by phosphoenolpyruvate carboxykinase (ATP): pck (DAQ1742_04140).
  Pyruvate <=> Phosphoenolpyruvate. ATP + Pyruvate + H2O <=> AMP + Phosphoenolpyruvate + Orthophosphate (R00199, EC 2.7.9.2). Catalysed by pyruvate, water dikinase: ppsA (DAQ1742_02765).
  Pyruvate <=> Phosphoenolpyruvate. ATP + Pyruvate <=> ADP + Phosphoenolpyruvate (R00200, EC 2.7.1.40). Catalysed by pyruvate kinase: pykA (DAQ1742_02297), pykF (DAQ1742_02756).
  Pyruvate <=> Acetyl-CoA. Pyruvate + CoA + NAD+ <=> Acetyl-CoA + CO2 + NADH + H+ (R00209, EC 1.2.1.104). Catalysed by pyruvate dehydrogenase E1 component: aceE (DAQ1742_03791); dihydrolipoyl dehydrogenase: lpd; pyruvate dehydrogenase E2 component (dihydrolipoyllysine-residue acetyltransferase): aceF (DAQ1742_03790).
  Pyruvate <=> Acetyl-CoA. 2 Reduced ferredoxin + Acetyl-CoA + CO2 + 2 H+ <=> 2 Oxidized ferredoxin + Pyruvate + CoA (R01196, EC 1.2.7.1). Catalysed by pyruvate-ferredoxin/flavodoxin oxidoreductase: nifJ (DAQ1742_00787).
  4-Coumarate <=> 4-Hydroxystyrene. 4-Coumarate <=> 4-Hydroxystyrene + CO2 (R02952, EC 4.1.1.102). Catalysed by flavin prenyltransferase: ubiX.
  Sinapyl alcohol <=> Syringyl lignin (R03919, EC 1.11.1.21). Catalysed by catalase-peroxidase: katG (DAQ1742_01773).
  L-Tyrosine <=> 3-(4-Hydroxyphenyl)pyruvate. L-Tyrosine + 2-Oxoglutarate <=> 3-(4-Hydroxyphenyl)pyruvate + L-Glutamate (R00734, EC 2.6.1.1, 2.6.1.57, 2.6.1.9). Catalysed by aspartate aminotransferase: aspC; histidinol-phosphate aminotransferase: hisC, DAQ1742_03585; aromatic-amino-acid transaminase: tyrB.
  Coniferyl alcohol <=> Guaiacyl lignin (R02596, EC 1.11.1.21). Catalysed by catalase-peroxidase: katG.
  4-Coumaryl alcohol <=> p-Hydroxyphenyl lignin (R04007, EC 1.11.1.21). Catalysed by catalase-peroxidase: katG.
  Dimethylallyl diphosphate <=> tRNA containing 6-isopentenyladenosine. Dimethylallyl diphosphate + tRNA adenine <=> Diphosphate + tRNA containing 6-isopentenyladenosine (R01122, EC 2.5.1.75). Catalysed by tRNA dimethylallyltransferase: miaA (DAQ1742_03945).
  Dimethylallyl diphosphate <=> 1-Hydroxy-2-methyl-2-butenyl 4-diphosphate. Dimethylallyl diphosphate + 2 Oxidized ferredoxin + H2O <=> 1-Hydroxy-2-methyl-2-butenyl 4-diphosphate + 2 Reduced ferredoxin + 2 H+ (R08210, EC 1.17.7.4). Catalysed by 4-hydroxy-3-methylbut-2-en-1-yl diphosphate reductase: ispH.
  Menaquinone <=> Menaquinol. Menaquinone + H+ + NADH <=> Menaquinol + NAD+ (R02964, EC 1.6.5.2). Catalysed by NAD(P)H dehydrogenase (quinone): wrbA (DAQ1742_01599); NAD(P)H dehydrogenase (quinone): qorB (DAQ1742_02168), DAQ1742_03293.
  Isochorismate <=> (2S,3S)-2,3-Dihydro-2,3-dihydroxybenzoate. Isochorismate + H2O <=> (2S,3S)-2,3-Dihydro-2,3-dihydroxybenzoate + Pyruvate (R03037, EC 3.3.2.1). Catalysed by bifunctional isochorismate lyase / aryl carrier protein: cbsB (DAQ1742_01257).
  (2S,3S)-2,3-Dihydro-2,3-dihydroxybenzoate <=> 2,3-Dihydroxybenzoate. (2S,3S)-2,3-Dihydro-2,3-dihydroxybenzoate + NAD+ <=> 2,3-Dihydroxybenzoate + NADH + H+ (R01505, EC 1.3.1.28). Catalysed by 2,3-dihydro-2,3-dihydroxybenzoate dehydrogenase: cbsA (DAQ1742_01256).
  2,3-Dihydroxybenzoate <=> Enterochelin. 6 ATP + 3 2,3-Dihydroxybenzoate + 3 L-Serine <=> Enterochelin + 6 AMP + 6 Diphosphate (R07644, EC 6.3.2.14). Catalysed by bifunctional isochorismate lyase / aryl carrier protein: cbsB; enterobactin synthetase component D / holo-[acyl-carrier protein] synthase: DAQ1742_00564; 2,3-dihydroxybenzoate---[aryl-carrier protein] ligase: cbsE (DAQ1742_01258).
  Phylloquinol <=> Phylloquinone. Phylloquinone + NADH + H+ <=> Phylloquinol + NAD+ (R03816, EC 1.6.5.2). Catalysed by NAD(P)H dehydrogenase (quinone): wrbA; NAD(P)H dehydrogenase (quinone): qorB, DAQ1742_03293.
  (S)-2-Acetolactate <=> (R)-Acetoin. (S)-2-Acetolactate <=> (R)-Acetoin + CO2 (R02948, EC 4.1.1.5). Catalysed by acetolactate decarboxylase: budA (DAQ1742_00732).
  Diacetyl <=> (S)-Acetoin. Diacetyl + NADH + H+ <=> (S)-Acetoin + NAD+ (R09078, EC 1.1.1.304). Catalysed by meso-butanediol dehydrogenase / (S,S)-butanediol dehydrogenase / diacetyl reductase: budC (DAQ1742_00942).
  L-Valine <=> 3-Methyl-2-oxobutanoic acid. L-Valine + Pyruvate <=> 3-Methyl-2-oxobutanoic acid + L-Alanine (R01215, EC 2.6.1.66). Catalysed by valine--pyruvate aminotransferase: avtA (DAQ1742_04380); alanine-synthesizing transaminase: alaA (DAQ1742_01351).
  L-Histidine <=> Histamine. L-Histidine <=> Histamine + CO2 (R01167, EC 4.1.1.22). Catalysed by histidine decarboxylase: DAQ1742_04111.
  2-Oxoglutarate <=> Succinyl-CoA. 2-Oxoglutarate + CoA + NAD+ <=> Succinyl-CoA + CO2 + NADH + H+ (R08549, EC 1.2.1.105). Catalysed by 2-oxoglutarate dehydrogenase E1 component: sucA (DAQ1742_02984); dihydrolipoyl dehydrogenase: lpd; 2-oxoglutarate dehydrogenase E2 component (dihydrolipoamide succinyltransferase): sucB (DAQ1742_02983).
  L-Glutamate <=> 2-Oxoglutarate. 2 L-Glutamate + NADP+ <=> L-Glutamine + 2-Oxoglutarate + NADPH + H+ (R00114, EC 1.4.1.13). Catalysed by glutamate synthase (NADPH) large chain: gltB (DAQ1742_00404); glutamate synthase (NADPH) small chain: gltD (DAQ1742_00403).
  L-Glutamate <=> L-Glutamyl 5-phosphate. ATP + L-Glutamate <=> ADP + L-Glutamyl 5-phosphate (R00239, EC 2.7.2.11). Catalysed by glutamate 5-kinase: proB (DAQ1742_03450).
  L-Glutamate <=> N-Acetyl-L-glutamate. Acetyl-CoA + L-Glutamate <=> CoA + N-Acetyl-L-glutamate (R00259, EC 2.3.1.1). Catalysed by amino-acid N-acetyltransferase: argA (DAQ1742_03352).
  N-Acetyl-L-glutamate <=> N-Acetyl-L-glutamate 5-phosphate. ATP + N-Acetyl-L-glutamate <=> ADP + N-Acetyl-L-glutamate 5-phosphate (R02649, EC 2.7.2.8). Catalysed by acetylglutamate kinase: argB (DAQ1742_00251).
  L-Glutamate + L-Aspartate 4-semialdehyde <=> 2-Oxoglutarate + L-2,4-Diaminobutanoate (R06977, EC 2.6.1.76). Catalysed by diaminobutyrate-2-oxoglutarate transaminase: acsF (DAQ1742_01508).
  Uroporphyrinogen I <=> Coproporphyrinogen I. Uroporphyrinogen I <=> Coproporphyrinogen I + 4 CO2 (R04972, EC 4.1.1.37). Catalysed by uroporphyrinogen decarboxylase: hemE.
  Heme <=> Heme O. Heme + H2O + trans,trans-Farnesyl diphosphate <=> Heme O + Diphosphate (R07411, EC 2.5.1.141). Catalysed by heme o synthase: cyoE (DAQ1742_03222).
  3-Phospho-D-glycerate <=> 3-Phospho-D-glyceroyl phosphate. ATP + 3-Phospho-D-glycerate <=> ADP + 3-Phospho-D-glyceroyl phosphate (R01512, EC 2.7.2.3). Catalysed by phosphoglycerate kinase: pgk (DAQ1742_03921).
  3-Phospho-D-glycerate <=> 3-Phosphonooxypyruvate. 3-Phospho-D-glycerate + NAD+ <=> 3-Phosphonooxypyruvate + NADH + H+ (R01513, EC 1.1.1.95). Catalysed by D-3-phosphoglycerate dehydrogenase / 2-oxoglutarate reductase: DAQ1742_03345, serA (DAQ1742_03913).
  L-Serine <=> Pyruvate. L-Serine <=> Pyruvate + Ammonia (R00220, EC 4.3.1.17, 4.3.1.19). Catalysed by L-serine dehydratase: sdaB (DAQ1742_01160), sdaA (DAQ1742_02447); threonine dehydratase: ilvA (DAQ1742_04263); L-serine/L-threonine ammonia-lyase: DAQ1742_03425.
  L-Serine <=> O-Phospho-L-serine. O-Phospho-L-serine + H2O <=> L-Serine + Orthophosphate (R00582, EC 3.1.3.3). Catalysed by phosphoserine phosphatase: serB (DAQ1742_00558).
  O-Phospho-L-serine <=> 3-Phosphonooxypyruvate. O-Phospho-L-serine + 2-Oxoglutarate <=> 3-Phosphonooxypyruvate + L-Glutamate (R04173, EC 2.6.1.52). Catalysed by phosphoserine aminotransferase: serC (DAQ1742_02081).
  L-Serine <=> L-Cysteine. L-Serine + Hydrogen sulfide <=> L-Cysteine + H2O (R00891, EC 4.2.1.22). Catalysed by cystathionine beta-synthase: DAQ1742_02409.
  L-Serine <=> L-Cystathionine. L-Serine + L-Homocysteine <=> L-Cystathionine + H2O (R01290, EC 4.2.1.22). Catalysed by cystathionine beta-synthase: DAQ1742_02409.
  L-Cystathionine <=> L-Cysteine. L-Cystathionine + H2O <=> L-Cysteine + Ammonia + 2-Oxobutanoate (R01001, EC 4.4.1.1). Catalysed by cystathionine gamma-lyase: DAQ1742_02410.
  L-Cystathionine <=> L-Homocysteine. L-Cystathionine + H2O <=> L-Homocysteine + Ammonia + Pyruvate (R01286, EC 4.4.1.13). Catalysed by cysteine-S-conjugate beta-lyase: metC (DAQ1742_00435).
  L-Homocysteine <=> L-Methionine. 5-Methyltetrahydrofolate + L-Homocysteine <=> Tetrahydrofolate + L-Methionine (R00946, EC 2.1.1.13). Catalysed by 5-methyltetrahydrofolate--homocysteine methyltransferase: metH (DAQ1742_04000).
  2-(2'-Methylthio)ethylmalic acid <=> 3-(2'-Methylthio)ethylmalic acid (R08620, EC 4.2.1.170). Catalysed by 3-isopropylmalate/(R)-2-methylmalate dehydratase large subunit: leuC.
  2-Oxo-5-methylthiopentanoic acid <=> Homomethionine. 2-Oxo-5-methylthiopentanoic acid + L-Amino acid <=> Homomethionine + 2-Oxo acid (R08622, EC 2.6.1.-). Catalysed by branched-chain amino acid aminotransferase: DAQ1742_02416, ilvE.
  L-Homocysteine <=> L-Methionine. 5-Methyltetrahydropteroyltri-L-glutamate + L-Homocysteine <=> Tetrahydropteroyltri-L-glutamate + L-Methionine (R04405, EC 2.1.1.14). Catalysed by 5-methyltetrahydropteroyltriglutamate--homocysteine methyltransferase: metE (DAQ1742_00243), DAQ1742_02516, DAQ1742_03266.
  D-Glycerate <=> 2-Phospho-D-glycerate. D-Glycerate + ATP <=> 2-Phospho-D-glycerate + ADP (R08572, EC 2.7.1.165). Catalysed by glycerate 2-kinase: garK (DAQ1742_03554).
  2-Phospho-D-glycerate <=> Phosphoenolpyruvate. 2-Phospho-D-glycerate <=> Phosphoenolpyruvate + H2O (R00658, EC 4.2.1.11). Catalysed by enolase 1/2/3: eno (DAQ1742_03548).
  2-Phospho-D-glycerate <=> 3-Phospho-D-glycerate (R01518, EC 5.4.2.11). Catalysed by 2,3-bisphosphoglycerate-dependent phosphoglycerate mutase: gpmA (DAQ1742_02958); 2,3-bisphosphoglycerate-dependent phosphoglycerate mutase: ytjC (DAQ1742_03905).
  Ammonia <=> L-Glutamine. L-Glutamine + H2O <=> L-Glutamate + Ammonia (R00256, EC 6.3.5.5). Catalysed by carbamoyl-phosphate synthase large subunit: carB; carbamoyl-phosphate synthase small subunit: carA.
  L-Proline <=> (S)-1-Pyrroline-5-carboxylate. L-Proline + NAD+ <=> (S)-1-Pyrroline-5-carboxylate + NADH + H+ (R01248, EC 1.5.1.2). Catalysed by pyrroline-5-carboxylate reductase: proC (DAQ1742_03622).
  L-Proline <=> (S)-1-Pyrroline-5-carboxylate. L-Proline + NADP+ <=> (S)-1-Pyrroline-5-carboxylate + NADPH + H+ (R01251, EC 1.5.1.2). Catalysed by pyrroline-5-carboxylate reductase: proC.
  L-Proline <=> (S)-1-Pyrroline-5-carboxylate. L-Proline + Quinone <=> (S)-1-Pyrroline-5-carboxylate + Hydroquinone (R01253, EC 1.5.5.2). Catalysed by RHH-type transcriptional regulator, proline utilization regulon repressor / proline dehydrogenase / delta 1-pyrroline-5-carboxylate dehydrogenase: putA (DAQ1742_04257).
  L-Proline <=> (S)-1-Pyrroline-5-carboxylate. L-Proline + FAD <=> (S)-1-Pyrroline-5-carboxylate + FADH2 (R10507, EC 1.5.-.-). Catalysed by carbapenem biosynthesis protein, putative proline dehydrogenase: cpmD (DAQ1742_04177).
  ATP + Glycerol <=> ADP + sn-Glycerol 3-phosphate (R00847, EC 2.7.1.30). Catalysed by glycerol kinase: glpK (DAQ1742_04302).
  Phosphatidate <=> CDP-diacylglycerol. CDP-diacylglycerol + H2O <=> CMP + Phosphatidate (R01797, EC 3.6.1.26). Catalysed by CDP-diacylglycerol pyrophosphatase: cdh (DAQ1742_01571).
  CDP-diacylglycerol <=> Phosphatidylserine. CDP-diacylglycerol + L-Serine <=> CMP + Phosphatidylserine (R01800, EC 2.7.8.8). Catalysed by CDP-diacylglycerol---serine O-phosphatidyltransferase: pssA (DAQ1742_03508).
  Phosphatidylserine <=> Phosphatidylethanolamine. Phosphatidylserine <=> Phosphatidylethanolamine + CO2 (R02055, EC 4.1.1.65). Catalysed by phosphatidylserine decarboxylase: psd (DAQ1742_03977).
  Phosphatidate <=> CDP-diacylglycerol. CTP + Phosphatidate <=> Diphosphate + CDP-diacylglycerol (R01799, EC 2.7.7.41). Catalysed by phosphatidate cytidylyltransferase: cdsA (DAQ1742_03319).
  Phosphatidate <=> 1-Acyl-sn-glycerol 3-phosphate. Phosphatidate + CoA <=> 1-Acyl-sn-glycerol 3-phosphate + Acyl-CoA (R02241, EC 2.3.1.51). Catalysed by 1-acyl-sn-glycerol-3-phosphate acyltransferase: plsC (DAQ1742_00428).

This pathway is Biosynthesis of secondary metabolites - Dickeya aquatica.
KEGG pathway daq01110
